S1SBMLmodel (MolecularBioinformatics/NAD-GSMM): Folate cytosolic
Organism: Homo sapiens
7 reactions and 5 genes.

reaction | equation | compartment | EC | gene rule | PMID
FOLR2: FOLR2 Folate + NADPH + H+ --> Dihydrofolate + NADP+ | NADPH + Folate → NADP + Dihydrofolate | unknownCompartment1 | 1.5.1.3 | DHFR | - Closed in the default model.
DHFR: DHFR Dihydrofolate + NADPH + H+ --> Tetrahydrofolate + NADP+ | H + NADPH + Dihydrofolate → NADP + Tetrahydrofolate | unknownCompartment1 | 1.5.1.3 | DHFR | - Closed in the default model.
FTHFL: FTHFL Tetrahydrofolate + Formate + ATP --> ADP + Orthophosphate + 10-Formyltetrahydrofolate | ATP + Formate + Tetrahydrofolate → 10-Formyltetrahydrofolate + ADP + Orthophosphate | unknownCompartment1 | 6.3.4.3 | MTHFD1 | -
MTHFC: MTHFC 5,10-Methenyltetrahydrofolate + H2O --> 10-Formyltetrahydrofolate + H+ | H2O + 5,10-Methenyltetrahydrofolate ⇌ 10-Formyltetrahydrofolate + H | unknownCompartment1 | 3.5.4.9 | MTHFD1 or MTHFD2L | -
FTHFDH: FTHFDH 10-Formyltetrahydrofolate + NADP+ + H2O --> Tetrahydrofolate + CO2 + NADPH + H+ | 10-Formyltetrahydrofolate + H2O + NADP → CO2 + H + NADPH + Tetrahydrofolate | unknownCompartment1 | 1.5.1.6 | ALDH1L1 | -
MTHFD: MTHFD 5,10-Methylenetetrahydrofolate + NADP+ --> 5,10-Methenyltetrahydrofolate + NADPH | 5,10-Methylenetetrahydrofolate + NADP ⇌ 5,10-Methenyltetrahydrofolate + NADPH | unknownCompartment1 | 1.5.1.5 | MTHFD1 | -
FTCD: FTCD 5-Formiminotetrahydrofolate + H+ --> 5,10-Methenyltetrahydrofolate + Ammonia | 5-Formiminotetrahydrofolate + 2 H ⇌ 5,10-Methenyltetrahydrofolate + Ammonia | unknownCompartment1 | 4.3.1.4 | FTCD | -